One subsystem of SRR9220342.asm1 (Gibbons-Lab/2021_microbiome_course_data), a genome-scale metabolic model of an organism or community that the file does not name: 7 reactions and 15 genes.
The model file names no subsystems; reactions are grouped by the subsystem or pathway that their identifiers have in BiGG, VMH, KEGG or MetaCyc, so a group may be only a fragment of its pathway.

1. Cytochrome-c oxidase (2 protons translocated) periplasm, EC 1.9.3.1
   2 Ferrocytochrome C [cytosol] + 4 H+ [cytosol] + 0.5 O2 [cytosol] → 2 Ferricytochrome c [cytosol] + H2O [cytosol] + 2 H+ [periplasm]
   Genes: k141_34_61 and k141_34_62

2. Cytochrome b Cytochrome c electron transfer
   Ferricytochrome c + Ferrocytochrome c C42H53FeN8O6S2 ⇌ Ferricytochrome b + Ferrocytochrome C  (cytosol)
   Genes: k141_176_16

3. Cytochrome b Menaquinone oxidoreductase
   2 Ferricytochrome b [cytosol] + Menaquinol 8 [cytosol] → 2 Ferrocytochrome c C42H53FeN8O6S2 [cytosol] + 2 H+ [periplasm] + Menaquinone 8 [cytosol]
   Genes: k141_187_295

4. Menaquinone:FAD oxidoreductase
   Flavin adenine dinucleotide reduced + Menaquinone 8 → Flavin adenine dinucleotide oxidized + Menaquinol 8  (cytosol)
   Genes: k141_187_266 or k141_187_267 or k141_77_158

5. Menaquinone cytochrome oxidoreductase (periplasmic) 3 proton translocated / 2e-
   2 Ferricytochrome c [cytosol] + H+ [cytosol] + Menaquinol 8 [cytosol] → 2 Ferrocytochrome C [cytosol] + 3 H+ [periplasm] + Menaquinone 8 [cytosol]
   Genes: k141_148_25

6. Formate Dehydrogenase (menaquinone-8) (periplasm) 2 protons, EC 1.2.2.1
   Formate [periplasm] + 3 H+ [cytosol] + Menaquinone 8 [cytosol] → CO2 [periplasm] + 2 H+ [periplasm] + Menaquinol 8 [cytosol]
   Genes: k141_32_63 and k141_32_64

7. Hydrogenase (menaquinone8: 2 protons)
   Hydrogen [cytosol] + 2 H+ [cytosol] + Menaquinone 8 [cytosol] → 2 H+ [extracellular space] + Menaquinol 8 [cytosol]
   Genes: k141_110_27 and k141_233_14 and k141_233_15 and k141_33_70 and k141_39_23

Genes: k141_34_61, k141_34_62, k141_176_16, k141_187_295, k141_148_25, k141_187_266, k141_187_267, k141_77_158, k141_32_63, k141_32_64, k141_110_27, k141_233_14, k141_233_15, k141_33_70, k141_39_23

Subsystem: Energy Metabolism